Plant polysaccharide degradation in Enterococcus faecalis T3
Subsystem of AGORA2 Enterococcus faecalis T3, a genome-scale metabolic model of Enterococcus faecalis T3, version 2.01. It holds 6 reactions and 4 genes.

1. UDP-apiose:apigenin 7-O-beta-D-glucoside 2-O-beta-D-apiofuranosyltransferase
   Apigenin 7-O-beta-D-glucoside + UDP-apiose <=> Apigenin 7-O-[beta-D-apiosyl-(1->2)-beta-D-glucoside] + H+ + UDP  (cytosol)
   Genes: EFCG_RS09460

2. ATP:L-arabinose 1-phosphotransferase
   L-arabinose + ATP <=> ADP + beta-L-Arabinose 1-phosphate  (cytosol)
   Genes: EFCG_RS07975 or WP_025186230.1

3. Digalacturonate hydrolase
   Digalacturonate + H2O <=> 2 D-Galacturonate  (cytosol)
   Genes: EFCG_RS13040

4. Beta-2-1 fructan degradation, extracellular, EC 3.2.1.65
   2 H2O + Kestose (2 fru, 1 glc inulin-type fructo-oligosaccharide) => 2 D-Fructose + D-glucose  (extracellular space)

5. Beta-2-1 fructan degradation, extracellular, EC 3.2.1.65
   4 H2O + Kestopentaose (4 fru, 1 glc inulin-type fructo-oligosaccharide) => 4 D-Fructose + D-glucose  (extracellular space)

6. Beta-2-1 fructan degradation, extracellular, EC 3.2.1.65
   3 H2O + Kestotetraose (3 fru, 1 glc inulin-type fructo-oligosaccharide) => 3 D-Fructose + D-glucose  (extracellular space)